One subsystem of Pichia pastoris (Schwebus/DTU_Biobuilders_2021), a genome-scale metabolic model of Komagataella pastoris: 5 reactions and 2 genes.

1. 4-Hydroxyphenylpyruvate:oxygen oxidoreductase
   Oxygen_O2 + 3-(4-Hydroxyphenyl)pyruvate_C9H8O4 => CO2_CO2 + Homogentisate_C8H8O4  (cytosol)
   Genes: PAS_chr4_0335

2. Homogentisate:oxygen 1,2-oxidoreductase (decyclizing)
   Oxygen_O2 + Homogentisate_C8H8O4 <=> 4-Maleylacetoacetate_C8H8O6  (cytosol)

3. 4-Maleylacetoacetate cis-trans-isomerase
   4-Maleylacetoacetate_C8H8O6 <=> 4-Fumarylacetoacetate_C8H8O6  (cytosol)

4. 4-fumarylacetoacetate fumarylhydrolase
   H2O_H2O + 4-Fumarylacetoacetate_C8H8O6 => Fumarate_C4H4O4 + Acetoacetate_C4H6O3  (cytosol)
   Genes: PAS_chr1-1_0164

5. 4-hydroxyphenylacetate,NADH:oxygen oxidoreductase
   NADH_C21H29N7O14P2 + H+_H + Oxygen_O2 + 4-Hydroxyphenylacetate_C8H8O3 => H2O_H2O + NAD+_C21H28N7O14P2 + Homogentisate_C8H8O4  (cytosol)

Subsystem: Tyrosine metabolism